Cysteine and methionine metabolism - Arthrobacter sp. NyZ413
KEGG pathway artn00270
Organism: Arthrobacter sp. NyZ413 (Prokaryotes > Bacteria > Actinomycetota > Arthrobacter)
The steps and any description are KEGG's general ones. This genome's genes are matched to them by orthology.
Class: Metabolism > Amino acid metabolism

[Methionine degradation (module M00035, complete in this genome)]
1. L-Methionine => S-Adenosyl-L-methionine. Orthophosphate + Diphosphate + S-Adenosyl-L-methionine <=> ATP + L-Methionine + H2O (R00177, EC 2.5.1.6). Catalysed by S-adenosylmethionine synthetase: metK (ABCW42_10475).
2. S-Adenosyl-L-methionine => S-Adenosyl-L-homocysteine. S-Adenosyl-L-methionine + DNA cytosine <=> S-Adenosyl-L-homocysteine + 5-Methylcytosine in DNA (R04858, EC 2.1.1.37). Catalysed by DNA (cytosine-5)-methyltransferase 1: ABCW42_05355.
3. S-Adenosyl-L-homocysteine => L-Homocysteine. S-Adenosyl-L-homocysteine + H2O <=> Adenosine + L-Homocysteine (R00192, EC 3.13.2.1). Catalysed by adenosylhomocysteinase: ahcY (ABCW42_06190).
4. L-Serine + L-Homocysteine => L-Cystathionine. L-Serine + L-Homocysteine <=> L-Cystathionine + H2O (R01290, EC 4.2.1.22). Catalysed by cystathionine beta-synthase: ABCW42_15970.

[Methionine biosynthesis, aspartate => homoserine => methionine (module M00017, partly present)]
1. L-Aspartate => 4-Phospho-L-aspartate. ATP + L-Aspartate <=> ADP + 4-Phospho-L-aspartate (R00480, EC 2.7.2.4). Catalysed by aspartate kinase: ABCW42_01780, ABCW42_12090.
2. 4-Phospho-L-aspartate => L-Aspartate 4-semialdehyde. L-Aspartate 4-semialdehyde + Orthophosphate + NADP+ <=> 4-Phospho-L-aspartate + NADPH + H+ (R02291, EC 1.2.1.11). Catalysed by aspartate-semialdehyde dehydrogenase: asd (ABCW42_15810).
3. L-Aspartate 4-semialdehyde <=> L-Homoserine. L-Homoserine + NAD+ <=> L-Aspartate 4-semialdehyde + NADH + H+ (R01773, EC 1.1.1.3). Catalysed by homoserine dehydrogenase: ABCW42_13715. Alternatively: L-Homoserine + NADP+ <=> L-Aspartate 4-semialdehyde + NADPH + H+ (R01775, EC 1.1.1.3). Catalysed by homoserine dehydrogenase: ABCW42_13715.
4. L-Homoserine <=> O-Succinyl-L-homoserine. Succinyl-CoA + L-Homoserine <=> CoA + O-Succinyl-L-homoserine (R01777, EC 2.3.1.46). Catalysed by homoserine O-acetyltransferase/O-succinyltransferase: ABCW42_06755.
5. O-Succinyl-L-homoserine => L-Cystathionine. O-Succinyl-L-homoserine + L-Cysteine <=> L-Cystathionine + Succinate (R03260, EC 2.5.1.48). Catalysed by cystathionine gamma-synthase: ABCW42_02955, ABCW42_15965.
6. From the product of step 3: L-Homoserine => O-Phospho-L-homoserine. ATP + L-Homoserine <=> ADP + O-Phospho-L-homoserine (R01771, EC 2.7.1.39). Catalysed by homoserine kinase: thrB (ABCW42_13705).
7. O-Phospho-L-homoserine => L-Cystathionine. Reaction R13363. No gene is listed for this step.
8. L-Cystathionine => L-Homocysteine. Reaction R01286. No gene is listed for this step.
9. L-Homocysteine => L-Methionine. 5-Methyltetrahydropteroyltri-L-glutamate + L-Homocysteine <=> Tetrahydropteroyltri-L-glutamate + L-Methionine (R04405, EC 2.1.1.14). Catalysed by 5-methyltetrahydropteroyltriglutamate--homocysteine methyltransferase: metE (ABCW42_12345), ABCW42_15045.

[Further reactions]
- 5'-Methylthioadenosine => S-Methyl-5-thio-D-ribose 1-phosphate. 5'-Methylthioadenosine + Orthophosphate <=> Adenine + S-Methyl-5-thio-D-ribose 1-phosphate (R01402, EC 2.4.2.28). Catalysed by 5'-methylthioadenosine phosphorylase: ABCW42_08950; purine-nucleoside/S-methyl-5'-thioadenosine phosphorylase / adenosine deaminase: ABCW42_08050.
- L-Serine <=> O-Acetyl-L-serine. L-Serine + Acetyl-CoA <=> O-Acetyl-L-serine + CoA (R00586, EC 2.3.1.30). Catalysed by serine O-acetyltransferase: epsC (ABCW42_12870).
- Methanethiol => L-Methionine. O-Acetyl-L-homoserine + Methanethiol <=> L-Methionine + Acetate (R00651, EC 2.5.1.49). Catalysed by O-acetylhomoserine (thiol)-lyase: ABCW42_06745.
- L-Homoserine => O-Acetyl-L-homoserine. Acetyl-CoA + L-Homoserine <=> CoA + O-Acetyl-L-homoserine (R01776, EC 2.3.1.31). Catalysed by homoserine O-acetyltransferase/O-succinyltransferase: ABCW42_06755.
- O-Acetyl-L-homoserine => L-Homocysteine. O-Acetyl-L-homoserine + Hydrogen sulfide <=> L-Homocysteine + Acetate (R01287, EC 2.5.1.49). Catalysed by O-acetylhomoserine (thiol)-lyase: ABCW42_06745.
- O-Acetyl-L-homoserine => L-Homocysteine. O-Acetyl-L-homoserine + Thiosulfate + Thioredoxin + H+ <=> L-Homocysteine + Sulfite + Thioredoxin disulfide + Acetate (R02026). Catalysed by cystathionine gamma-synthase: ABCW42_02955, ABCW42_15965; O-acetylhomoserine (thiol)-lyase: ABCW42_06745.
- O-Acetyl-L-homoserine => L-Cystathionine. O-Acetyl-L-homoserine + L-Cysteine <=> L-Cystathionine + Acetate (R03217, EC 2.5.1.48). Catalysed by cystathionine gamma-synthase: ABCW42_02955, ABCW42_15965.
- O-Succinyl-L-homoserine => 2-Oxobutanoate. O-Succinyl-L-homoserine + H2O <=> 2-Oxobutanoate + Succinate + Ammonia (R00999, EC 2.5.1.48). Catalysed by cystathionine gamma-synthase: ABCW42_02955, ABCW42_15965.
- 2-Oxobutanoate <=> (S)-2-Aminobutanoate. (S)-2-Aminobutanoate + 2-Oxoglutarate <=> 2-Oxobutanoate + L-Glutamate (R10991, EC 2.6.1.42). Catalysed by branched-chain amino acid aminotransferase: ABCW42_13240, ABCW42_20130.
- O-Succinyl-L-homoserine => L-Homocysteine. O-Succinyl-L-homoserine + Hydrogen sulfide <=> L-Homocysteine + Succinate (R01288, EC 2.5.1.48, 2.5.1.-). Catalysed by cystathionine gamma-synthase: ABCW42_02955, ABCW42_15965; O-succinylhomoserine sulfhydrylase: ABCW42_18470.
- L-Cysteine <=> Pyruvate. L-Cysteine + H2O <=> Hydrogen sulfide + Pyruvate + Ammonia (R00782, EC 4.4.1.28). Catalysed by L-cysteine desulfidase: ABCW42_13795.
- 3-Sulfino-L-alanine => 3-Sulfinylpyruvate. 3-Sulfino-L-alanine + 2-Oxoglutarate <=> 3-Sulfinylpyruvate + L-Glutamate (R02619, EC 2.6.1.1). Catalysed by aspartate aminotransferase: ABCW42_07180, ABCW42_15700, ABCW42_19595.
- Mercaptopyruvate => Pyruvate. Mercaptopyruvate + Thioredoxin <=> Hydrogen sulfide + Pyruvate + Thioredoxin disulfide (R03105, EC 2.8.1.2). Catalysed by thiosulfate/3-mercaptopyruvate sulfurtransferase: ABCW42_08450, ABCW42_09810, ABCW42_13790.
- L-Cysteine <=> Mercaptopyruvate. L-Cysteine + 2-Oxoglutarate <=> Mercaptopyruvate + Glutamate (R00896, EC 2.6.1.1). Catalysed by aspartate aminotransferase: ABCW42_07180, ABCW42_15700, ABCW42_19595.
- L-Cysteate <=> 3-Sulfopyruvate. L-Cysteate + 2-Oxoglutarate <=> 3-Sulfopyruvate + L-Glutamate (R02433, EC 2.6.1.1). Catalysed by aspartate aminotransferase: ABCW42_07180, ABCW42_15700, ABCW42_19595.
- L-Serine => Dehydroalanine. L-Serine <=> Dehydroalanine + H2O (R00590, EC 4.3.1.17). Catalysed by L-serine dehydratase: ABCW42_04450, ABCW42_04955.
- O-Phospho-L-serine <=> 3-Phosphonooxypyruvate. O-Phospho-L-serine + 2-Oxoglutarate <=> 3-Phosphonooxypyruvate + L-Glutamate (R04173, EC 2.6.1.52). Catalysed by phosphoserine aminotransferase: serC (ABCW42_04565).
- 3-Phosphonooxypyruvate <=> 3-Phospho-D-glycerate. 3-Phospho-D-glycerate + NAD+ <=> 3-Phosphonooxypyruvate + NADH + H+ (R01513, EC 1.1.1.95). Catalysed by D-3-phosphoglycerate dehydrogenase / 2-oxoglutarate reductase: ABCW42_03505, serA (ABCW42_13275).

[Other genes on the map]
- cysK (ABCW42_12865): (GenBank) cysteine synthase

[Modules complete in this genome]
- Cysteine biosynthesis, serine => cysteine (M00021)
- Methionine degradation (M00035)
